Pathway: Butanoate metabolism - Staphylococcus aureus subsp. aureus TW20 (MRSA)
KEGG pathway suw00650
Organism: Staphylococcus aureus subsp. aureus TW20 (MRSA) (Prokaryotes > Bacteria > Bacilli > Staphylococcus)
The steps and any description are KEGG's general ones. This genome's genes are matched to them by orthology.
Class: Metabolism > Carbohydrate metabolism

[Reactions]
* Acetyl-CoA <=> Acetoacetyl-CoA. 2 Acetyl-CoA <=> CoA + Acetoacetyl-CoA (R00238, EC 2.3.1.9). Catalysed by acetyl-CoA C-acetyltransferase: thl (SATW20_04220), SATW20_06450.
* Acetoacetyl-CoA + Acetyl-CoA => (S)-3-Hydroxy-3-methylglutaryl-CoA. (S)-3-Hydroxy-3-methylglutaryl-CoA + CoA <=> Acetyl-CoA + H2O + Acetoacetyl-CoA (R01978, EC 2.3.3.10). Catalysed by hydroxymethylglutaryl-CoA synthase: mvaS (SATW20_26680).
* 4-Aminobutanoate <=> Succinate semialdehyde. 4-Aminobutanoate + 2-Oxoglutarate <=> Succinate semialdehyde + L-Glutamate (R01648, EC 2.6.1.19). Catalysed by 4-aminobutyrate aminotransferase: SATW20_27430.
* Succinate <=> Fumarate. Quinone + Succinate <=> Hydroquinone + Fumarate (R02164, EC 1.3.5.1). Catalysed by succinate dehydrogenase flavoprotein subunit: sdhA (SATW20_11420); succinate dehydrogenase iron-sulfur subunit: sdhB (SATW20_11430); succinate dehydrogenase cytochrome b subunit: sdhC (SATW20_11410).
* Pyruvate => Acetyl-CoA. Acetyl-CoA + Formate <=> CoA + Pyruvate (R00212, EC 2.3.1.54). Catalysed by formate C-acetyltransferase: SATW20_02260.
* Pyruvate => (S)-2-Acetolactate. (S)-2-Acetolactate + CO2 <=> 2 Pyruvate (R00226, EC 2.2.1.6). Catalysed by acetolactate synthase I/II/III large subunit: ilvB (SATW20_21940), SATW20_23450.
* (S)-2-Acetolactate => (R)-Acetoin. (S)-2-Acetolactate <=> (R)-Acetoin + CO2 (R02948, EC 4.1.1.5). Catalysed by acetolactate decarboxylase: SATW20_23440, SATW20_27400.
* (R)-Acetoin <=> (R,R)-Butane-2,3-diol. (R,R)-Butane-2,3-diol + NAD+ <=> (R)-Acetoin + NADH + H+ (R02946, EC 1.1.1.4). Catalysed by meso-butanediol dehydrogenase / (S,S)-butanediol dehydrogenase / diacetyl reductase: SATW20_01380.
* Diacetyl => (R)-Acetoin. (R)-Acetoin + NAD+ <=> Diacetyl + NADH + H+ (R02855, EC 1.1.1.303). Catalysed by meso-butanediol dehydrogenase / (S,S)-butanediol dehydrogenase / diacetyl reductase: SATW20_01380.
* Diacetyl => (S)-Acetoin. Diacetyl + NADH + H+ <=> (S)-Acetoin + NAD+ (R09078, EC 1.1.1.304). Catalysed by meso-butanediol dehydrogenase / (S,S)-butanediol dehydrogenase / diacetyl reductase: SATW20_01380.
* (S)-Acetoin <=> (S,S)-Butane-2,3-diol. (S,S)-Butane-2,3-diol + NAD+ <=> (S)-Acetoin + NADH + H+ (R03707, EC 1.1.1.76). Catalysed by meso-butanediol dehydrogenase / (S,S)-butanediol dehydrogenase / diacetyl reductase: SATW20_01380.
* Pyruvate => Acetyl-CoA. 2 Reduced ferredoxin + Acetyl-CoA + CO2 + 2 H+ <=> 2 Oxidized ferredoxin + Pyruvate + CoA (R01196, EC 1.2.7.11). Catalysed by 2-oxoglutarate/2-oxoacid ferredoxin oxidoreductase subunit alpha: SATW20_12830; 2-oxoglutarate/2-oxoacid ferredoxin oxidoreductase subunit beta: SATW20_12840.
* Butanal => Butanoyl-CoA. Butanal + CoA + NAD+ <=> Butanoyl-CoA + NADH + H+ (R01172, EC 1.2.1.10). Catalysed by acetaldehyde dehydrogenase / alcohol dehydrogenase: adhE (SATW20_01590).
* (S)-3-Hydroxybutanoyl-CoA <=> Acetoacetyl-CoA. (S)-3-Hydroxybutanoyl-CoA + NAD+ <=> Acetoacetyl-CoA + NADH + H+ (R01975, EC 1.1.1.35). Catalysed by 3-hydroxyacyl-CoA dehydrogenase: fadB (SATW20_02330).
* meso-2,3-Butanediol <=> (R)-Acetoin. meso-2,3-Butanediol + NAD+ <=> (R)-Acetoin + NADH + H+ (R10505, EC 1.1.1.-). Catalysed by meso-butanediol dehydrogenase / (S,S)-butanediol dehydrogenase / diacetyl reductase: SATW20_01380.
